One subsystem of iNJ661m_SBML_xml (wbryant/incognito), a genome-scale metabolic model of Mycobacterium tuberculosis H37Rv: 58 reactions and 43 genes.

- H2O + O-Phospho-4-hydroxy-L-threonine → 4-Hydroxy-L-threonine + Phosphate in the cytoplasm. 4 Hydroxy L threonine synthase (EC 4.2.3, 4.2.3.1), encoded by thrC.
- Adenosyl-cobinamide-phosphate + GTP + H → Adenosine-GDP-cobinamide + Diphosphate in the cytoplasm. Adenosyl cobinamide phosphate guanyltransferase (EC 2.7.7.62), encoded by cobU.
- adenosyl-cobyric-acid + 1-Aminopropan-2-ol + ATP → Adenosyl-cobinamide + ADP + H + Phosphate in the cytoplasm. adenosylcobinamide phosphate synthase (EC 6.3.1.10), encoded by cobD.
- 5-amino-1-5-phospho-D-ribosyl-imidazole + 2 H → 4-Amino-5-hydroxymethyl-2-methylpyrimidine + Glycolaldehyde + Phosphate in the cytoplasm. 4 amino 5 hydroxymethyl 2 methylpyrimidine synthetase, encoded by thiC.
- 4-Amino-5-hydroxymethyl-2-methylpyrimidine + ATP → 4-Amino-2-methyl-5-phosphomethylpyrimidine + ADP + H in the cytoplasm. hydroxymethylpyrimidine kinase ATP (EC 2.7.1.49), encoded by thiD.
- 4-Amino-5-hydroxymethyl-2-methylpyrimidine + CTP → 4-Amino-2-methyl-5-phosphomethylpyrimidine + CDP + H in the cytoplasm. hydroxymethylpyrimidine kinase CTP, encoded by thiD.
- 4-Amino-5-hydroxymethyl-2-methylpyrimidine + UTP → 4-Amino-2-methyl-5-phosphomethylpyrimidine + H + UDP in the cytoplasm. hydroxymethylpyrimidine kinase UTP, encoded by thiD.
- 4-Amino-5-hydroxymethyl-2-methylpyrimidine + GTP → 4-Amino-2-methyl-5-phosphomethylpyrimidine + GDP + H in the cytoplasm. hydroxymethylpyrimidine kinase GTP, encoded by thiD.
- L-Alanine + ATP + tRNA-Ala → L-Alanyl-tRNA-Ala + AMP + Diphosphate in the cytoplasm. Alanyl tRNA synthetase (EC 6.1.1.7), encoded by gltS.
- D-Ribulose-5-phosphate → 3-4-dihydroxy-2-butanone-4-phosphate + Formate + H in the cytoplasm. 3 4 Dihydroxy 2 butanone 4 phosphate synthase (EC 4.1.99.12), no gene assigned.
- ATP + Formate + 5-6-7-8-Tetrahydrofolate ⇌ 10-Formyltetrahydrofolate + ADP + Phosphate in the cytoplasm. formate tetrahydrofolate ligase, no gene assigned.
- 10-Formyltetrahydrofolate + L-Methionyl-tRNA-Met → N-Formylmethionyl-tRNA + H + 5-6-7-8-Tetrahydrofolate in the cytoplasm. Methionyl tRNA formyltransferase (EC 2.1.2.9), encoded by fmt.
- Folate + Nicotinamide-adenine-dinucleotide-phosphate-reduced → 7-8-Dihydrofolate + Nicotinamide-adenine-dinucleotide-phosphate in the cytoplasm. folate reductase (EC 1.5.1.3), encoded by dfrA.
- 5-Formyltetrahydrofolate + H ⇌ H2O + 5-10-Methenyltetrahydrofolate in the cytoplasm. aminomethyltransferase, encoded by gcvT.
- 5-10-Methylenetetrahydrofolate + Nicotinamide-adenine-dinucleotide ⇌ 5-10-Methenyltetrahydrofolate + Nicotinamide-adenine-dinucleotide-reduced in the cytoplasm. methylenetetrahydrofolate dehydrogenase NAD (EC 1.5.1.15), encoded by folD.
- 2 Cob-II-yrinate-a-c-diamide + Nicotinamide-adenine-dinucleotide-reduced → 2 Cob-I-yrinate-a-c-diamide + H + Nicotinamide-adenine-dinucleotide in the cytoplasm. cob II yrinic acid a c diamide reductase, encoded by Rv0306.
- ATP + Cob-I-yrinate-a-c-diamide + H → Adenosyl-cobyrinate-diamide + Inorganic-triphosphate in the cytoplasm. cob I yrinic acid a c diamide adenosyltransferase (EC 2.5.1.17), encoded by cobO.
- D-Erythrose-4-phosphate + H2O + Nicotinamide-adenine-dinucleotide ⇌ 4-Phospho-D-erythronate + 2 H + Nicotinamide-adenine-dinucleotide-reduced in the cytoplasm. Erythrose 4 phosphate dehydrogenase (EC 1.2.1.72), no gene assigned.
- 4-Phospho-D-erythronate + Nicotinamide-adenine-dinucleotide ⇌ H + Nicotinamide-adenine-dinucleotide-reduced + 2-Oxo-3-hydroxy-4-phosphobutanoate in the cytoplasm. Erythronate 4 phosphate 4per dehydrogenase (EC 1.1.1.290), no gene assigned.
- 1-hydroxy-2-methyl-2-E-butenyl-4-diphosphate + H + Nicotinamide-adenine-dinucleotide-reduced → Dimethylallyl-diphosphate + H2O + Nicotinamide-adenine-dinucleotide in the cytoplasm. 1 hydroxy 2 methyl 2 E butenyl 4 diphosphate reductase dmpp (EC 1.17.1.2), no gene assigned.
- Dimethylallyl-diphosphate + Isopentenyl-diphosphate → Geranyl-diphosphate + Diphosphate in the cytoplasm. dimethylallyltranstransferase (EC 2.5.1.1), encoded by idsA1.
- Glycerol-3-phosphate + Nicotinamide-adenine-dinucleotide ⇌ Dihydroxyacetone-phosphate + H + Nicotinamide-adenine-dinucleotide-reduced in the cytoplasm. glycerol 3 phosphate dehydrogenase NAD (EC 1.1.1.8, 1.1.1.94), encoded by gpdA1 or glpD1 or gpdA2 or glpD2.
- 5 H + 3 Nicotinamide-adenine-dinucleotide-reduced + Nitrite → 2 H2O + 3 Nicotinamide-adenine-dinucleotide + Ammonium in the cytoplasm. nitrite Reductase NADH (EC 1.7.1.15, 1.7.1.4), encoded by nirB and nirD and sirA.
- dihydrosirohydrochlorin + Nicotinamide-adenine-dinucleotide → H + Nicotinamide-adenine-dinucleotide-reduced + sirohydrochlorin in the cytoplasm. sirohydrochlorin dehydrogenase NAD (EC 1.3.1.76), encoded by cysG.
- 4 H + 3 Nicotinamide-adenine-dinucleotide-reduced + Nitrite → H2O + 3 Nicotinamide-adenine-dinucleotide + Ammonium-hydroxide in the cytoplasm. nitrite reductase NADH, encoded by nirB and nirD and sirA.
- Nicotinamide-adenine-dinucleotide + Precorrin-2 → H + Nicotinamide-adenine-dinucleotide-reduced + sirohydrochlorin-2 in the cytoplasm. sirohydrochlorin dehydrogenase NAD, encoded by cysG.
- Fe2 + sirohydrochlorin-2 → 2 H + Siroheme in the cytoplasm. sirohydrochlorin ferrochetalase, encoded by cysG.
- 5-Formyltetrahydrofolate + ATP → ADP + 5-10-Methenyltetrahydrofolate + Phosphate in the cytoplasm. 5 formethyltetrahydrofolate cyclo ligase (EC 6.3.3.2), no gene assigned.
- GTP + 3 H2O → 2-5-Diamino-6-ribosylamino-4-3H-pyrimidinone-5-phosphate + Formate + 2 H + Diphosphate in the cytoplasm. GTP cyclohydrolase II 25drapp (EC 3.5.4.25), no gene assigned.
- ATP + H2O + magnesium + Protoporphyrin ⇌ ADP + 3 H + Magnesium-protoporphyrin + Phosphate in the cytoplasm. Mg protoporphyrin IX magnesium lyase (EC 6.6.1.1), encoded by Rv0958.
- 2 H [cytoplasm] + Nitrate [cytoplasm] + Ubiquinol-8 [cytoplasm] → H2O [cytoplasm] + 2 H [extracellular] + Nitrite [cytoplasm] + Ubiquinone-8 [cytoplasm]. Nitrate reductase Ubiquinol 8, encoded by narG and narH and narJ and narI.
- 4 H + 3 Nicotinamide-adenine-dinucleotide-phosphate-reduced + Nitrite → H2O + 3 Nicotinamide-adenine-dinucleotide-phosphate + Ammonium-hydroxide in the cytoplasm. nitrite reductase NADPH (EC 1.7.1.4), encoded by nirB and nirD and sirA.
- 2 H [cytoplasm] + Menaquinol-8 [cytoplasm] + Nitrate [cytoplasm] → H2O [cytoplasm] + 2 H [extracellular] + Menaquinone-8 [cytoplasm] + Nitrite [cytoplasm]. Nitrate reductase Menaquinol 8, encoded by narG and narH and narJ and narI.
- Farnesyl-diphosphate + 5 Isopentenyl-diphosphate → all-trans-Octaprenyl-diphosphate + 5 Diphosphate in the cytoplasm. Octaprenyl pyrophosphate synthase (EC 2.5.1.90), no gene assigned.
- S-Adenosyl-L-methionine + dihydrosirohydrochlorin → S-Adenosyl-L-homocysteine + H + Precorrin-3-A in the cytoplasm. precorrin 2 C20 methyltransferase (EC 2.1.1.130), encoded by cobIJ.
- H + 0.5 O2 + Precorrin-3-A → Precorrin-3B in the cytoplasm. Precorrin 3A Oxygen Precorrin 3B, encoded by cobG.
- S-Adenosyl-L-methionine + Precorrin-3B → S-Adenosyl-L-homocysteine + 3 H + Precorrin-4 in the cytoplasm. precorrin 3B C17 methyltransferase (EC 2.1.1.131), encoded by cobIJ.
- S-Adenosyl-L-methionine + Precorrin-4 → S-Adenosyl-L-homocysteine + H + Precorrin-5 in the cytoplasm. precorrin 4 C11 methyltransferase (EC 2.1.1.133), encoded by cobM.
- S-Adenosyl-L-methionine + H2O + Precorrin-5 → Acetate + S-Adenosyl-L-homocysteine + H + Precorrin-6A in the cytoplasm. Precorrin 5 Precorrin 6X (EC 2.1.1.152), no gene assigned.
- H + Nicotinamide-adenine-dinucleotide-phosphate-reduced + Precorrin-6A → Nicotinamide-adenine-dinucleotide-phosphate + Precorrin-6B in the cytoplasm. precorrin 6A reductase (EC 1.3.1.54), encoded by cobK.
- 2 S-Adenosyl-L-methionine + Precorrin-6B → 2 S-Adenosyl-L-homocysteine + CO2 + 2 H + Precorrin-8 in the cytoplasm. precorrin 6Y C5 15 methyltransferase decarboxylating (EC 2.1.1.132), encoded by cobL.
- H + Precorrin-8 → Hydrogenobyrinate in the cytoplasm. precorrin 8X methylmutase (EC 5.4.99.61), encoded by cobH.
- 2 ATP + 2 L-Glutamine + H2O + Hydrogenobyrinate → 2 ADP + 2 L-Glutamate + H + Hydrogenobyrinate-a-c-diamide + Diphosphate in the cytoplasm. Hydrogenobyrinate  Hydrogenobyrinate a c diamide, encoded by cobB.
- ATP + L-Glutamate + tRNA-Glu → AMP + L-Glutamyl-tRNA-Glu + Diphosphate in the cytoplasm. Glutamyl tRNA synthetase (EC 6.1.1, 6.1.1.17, 6.1.1.24), encoded by gltS.
- L-Glutamyl-tRNA-Glu + H + Nicotinamide-adenine-dinucleotide-phosphate-reduced → L-Glutamate-1-semialdehyde + Nicotinamide-adenine-dinucleotide-phosphate + tRNA-Glu in the cytoplasm. glutamyl tRNA reductase (EC 1.2.1.70), encoded by hemA.
- 5-Amino-6-5-phosphoribitylamino-uracil + H2O → 4-1-D-Ribitylamino-5-aminouracil + Phosphate in the cytoplasm. pyrimidine phosphatase (EC 3.1.3.-, 3.1.3.104), no gene assigned.
- H + N-Pantothenoylcysteine → CO2 + Pantetheine in the cytoplasm. pantothenoylcysteine decarboxylase (EC 4.1.1.30), encoded by coaA.
- D-4-Phosphopantothenate + CTP + L-Cysteine → N-R-4-Phosphopantothenoyl-L-cysteine + CDP + H + Phosphate in the cytoplasm. phosphopantothenate cysteine ligase (EC 6.3.2.5), encoded by dfp.
- D-4-Phosphopantothenate + ATP + L-Cysteine → N-R-4-Phosphopantothenoyl-L-cysteine + AMP + H + Diphosphate in the cytoplasm. phosphopantothenate cysteine ligase (EC 6.3.2, 6.3.2.5), encoded by dfp.
- O2 + Pyridoxine ⇌ Hydrogen-peroxide + Pyridoxal in the cytoplasm. pyridoxine oxidase (EC 1.1.3.12, 1.4.3.5), encoded by pdxH.
- 2 H2O + Ammonium + 0.5 O2 + Pyridoxal ⇌ 2 Hydrogen-peroxide + Pyridoxamine in the cytoplasm. pyridoxal oxidase (EC 1.4.3.5), encoded by pdxH.
- N1-5-Phospho-alpha-D-ribosyl-5-6-dimethylbenzimidazole + H2O → Phosphate + N1-alpha-D-ribosyl-5-6-dimethylbenzimidazole in the cytoplasm. alpha ribazole 5 phosphate phosphatase (EC 3.1.3.73), encoded by Rv3113.
- Isochorismate + Succinic-semialdehyde → 2-Succinyl-6-hydroxy-2-4-cyclohexadiene-1-carboxylate + Pyruvate in the cytoplasm. 2 succinyl 6 hydroxy 2 4 cyclohexadiene 1 carboxylate synthase, encoded by menD.
- 2 H + 2 Superoxide-anion → Hydrogen-peroxide + O2 in the cytoplasm. superoxide dismutase (EC 1.15.1.1), encoded by katG or sodA or sodC.
- 2 H2O + Thiamine-diphosphate → H + 2 Phosphate + Thiamin in the cytoplasm. thiamin diphosphatase (EC 3.1.3.2), encoded by Rv3113.
- H2O + Thiamin → 4-Amino-5-hydroxymethyl-2-methylpyrimidine + 4-Methyl-5-2-hydroxyethyl-thiazole + H in the cytoplasm. thiaminase (EC 3.5.99.2), no gene assigned.
- Farnesyl-diphosphate + 8 Isopentenyl-diphosphate → 8 Diphosphate + Undecaprenyl-diphosphate in the cytoplasm. Undecaprenyl diphosphate synthase (EC 2.5.1, 2.5.1.31, 2.5.1.), no gene assigned.
- H2O + Undecaprenyl-diphosphate → H + Phosphate + Undecaprenyl-phosphate in the cytoplasm. undecaprenyl diphosphatase, encoded by Rv2136c.

Subsystem: Cofactor Metabolism